AGORA2 Escherichia coli 95 0083: Fatty acid biosynthesis
Organism: Escherichia coli 95 0083
3 reactions and 2 genes.

1. 3-Hydroxy-OPC4-CoA :NAD+ Oxidoreductase (HOPC4OR)
   3-Hydroxy-OPC4-CoA + Nicotinamide adenine dinucleotide <=> 3-Oxo-OPC4-CoA + proton + Nicotinamide adenine dinucleotide - reduced  (cytosol)
   Genes: EC950083_RS03185 or EC950083_RS10400

2. 3-Hydroxy-OPC6-CoA:NAD+ Oxidoreductase (HOPC6OR)
   3-Hydroxy-OPC6-CoA + Nicotinamide adenine dinucleotide <=> 3-Oxo-OPC6-CoA + proton + Nicotinamide adenine dinucleotide - reduced  (cytosol)
   Genes: EC950083_RS03185 or EC950083_RS10400

3. 3-Hydroxy-OPC8-CoA:NAD+ Oxidoreductase (HOPC8OR)
   3-Hydroxy-OPC8-CoA + Nicotinamide adenine dinucleotide <=> 3-Oxo-OPC8-CoA + proton + Nicotinamide adenine dinucleotide - reduced  (cytosol)
   Genes: EC950083_RS10400 or EC950083_RS03185

Genes: EC950083_RS03185, EC950083_RS10400